AGORA2 Yersinia enterocolitica subsp palearctica YE 149: Starch and sucrose metabolism
Organism: Yersinia enterocolitica subsp palearctica YE 149
21 reactions and 22 genes.

1. 1,4-beta-D-Glucan glucohydrolase, EC 3.2.1.21
   cellobiose + H2O => 2 D-glucose  (cytosol)
   Genes: YE149_RS01115 or YE149_RS06455 or YE149_RS19655

2. beta-glucosidase (methyl-alpha-D-glucoside), EC 3.2.1.21
   H2O + alpha-Methyl-D-glucoside <=> D-glucose + methanol  (cytosol)
   Genes: YE149_RS19655 or YE149_RS01115 or YE149_RS06455

3. beta-glucosidase, EC 3.2.1.21
   H2O + beta-Methylglucoside <=> D-glucose + methanol  (cytosol)
   Genes: YE149_RS06455 or YE149_RS01115 or YE149_RS19655

4. Sucrose:sucrose 1F-beta-D-fructosyltransferase
   2 Sucrose <=> 1F-beta-D-Fructosylsucrose + D-glucose  (cytosol)
   Genes: YE149_RS18370 or WP_005159987.1

5. beta-glucoside kinase, cellobiose kinase
   ATP + cellobiose => 6-Phospho-beta-D-glucosyl-(1,4)-D-glucose + ADP + H+  (cytosol)
   Genes: WP_005157990.1 or YE149_RS17895

6. beta-fructofuranosidase, EC 3.2.1.26
   H2O + Sucrose 6-phosphate => D-Fructose + D-Glucose 6-phosphate  (cytosol)
   Genes: YE149_RS03085

7. glycogen synthase (ADPGlc), EC 2.4.1.21
   ADP alpha-D-glucoside(2-) => ADP + Glycogen + H+  (cytosol)
   Genes: YE149_RS05960

8. glycogen phosphorylase
   Glycogen + phosphate => D-Glucose 1-phosphate  (cytosol)
   Genes: (YE149_RS05920 or WP_005157520.1) or (YE149_RS05955 or WP_005157491.1)

9. 3 phospho D glyceroyl phosphate alpha D glucose 1 phosphate 6 phosphotransferase
   3-Phospho-D-glyceroyl phosphate + D-Glucose 1-phosphate <=> 3-Phospho-D-glycerate + Alpha-D-Glucose 1,6-bisphosphate  (cytosol)
   Genes: YE149_RS07560 or WP_005165334.1

10. Maltodextrin phosphorylase (maltopentaose), EC 2.4.1.1
   maltopentaose + phosphate <=> D-Glucose 1-phosphate + Maltotetraose  (cytosol)
   Genes: YE149_RS05920 or WP_005157520.1

11. Maltodextrin phosphorylase (maltohexaose), EC 2.4.1.1
   Maltohexaose + phosphate <=> D-Glucose 1-phosphate + maltopentaose  (cytosol)
   Genes: WP_005157520.1 or YE149_RS05920

12. Maltodextrin phosphorylase (maltoheptaose), EC 2.4.1.1
   maltoheptaose + phosphate <=> D-Glucose 1-phosphate + Maltohexaose  (cytosol)
   Genes: YE149_RS05920 or WP_005157520.1

13. Amylomaltase (maltohexaose), EC 2.4.1.25
   Maltose + Maltohexaose => D-glucose + maltoheptaose  (cytosol)
   Genes: YE149_RS05915

14. Amylomaltase (maltopentaose), EC 2.4.1.25
   Maltose + maltopentaose => D-glucose + Maltohexaose  (cytosol)
   Genes: YE149_RS05915

15. Amylomaltase (maltotetraose), EC 2.4.1.25
   Maltose + Maltotetraose => D-glucose + maltopentaose  (cytosol)
   Genes: YE149_RS05915

16. maltose-6-phosphate hydrolase, EC 3.2.1.122
   H2O + Maltose 6-phosphate => D-Glucose 6-phosphate + D-glucose  (cytosol)
   Genes: YE149_RS10815

17. maltose trehalose isomerase, EC 5.4.99.16
   Trehalose <=> Maltose  (cytosol)
   Genes: WP_005161614.1 or YE149_RS16925

18. Amylomaltase (maltotriose), EC 2.4.1.25
   Maltose + maltotriose => D-glucose + Maltotetraose  (cytosol)
   Genes: YE149_RS05915

19. Alpha-Glucosidase, EC 3.2.1.20
   H2O + Maltose => 2 D-glucose  (cytosol)
   Genes: YE149_RS10920

20. trehalose-6-phosphate hydrolase, EC 3.2.1.93
   H2O + alpha,alpha-Trehalose 6-phosphate => D-Glucose 6-phosphate + D-glucose  (cytosol)
   Genes: YE149_RS08415

21. UDPglucose Pyrophosphohydrolase, EC 3.6.1.45, 3.6.1.8, 3.6.1.9
   H2O + UDPglucose => D-Glucose 1-phosphate + 2 H+ + UMP  (cytosol)
   Genes: YE149_RS11435